Pathway: Oxidative phosphorylation - Helicobacter pylori Shi417
KEGG pathway hhr00190
Organism: Helicobacter pylori Shi417 (Prokaryotes > Bacteria > Campylobacterota > Helicobacter)
Derived from the reference map by orthology, which does not show that the pathway is active here.
Class: Metabolism > Energy metabolism

Reactions:
- Succinate + Quinone => Fumarate + Hydroquinone. Quinone + Succinate <=> Hydroquinone + Fumarate (R02164, EC 1.3.5.1). Catalysed by succinate dehydrogenase flavoprotein subunit: HPSH417_00960; succinate dehydrogenase iron-sulfur subunit: frdB (HPSH417_00955); succinate dehydrogenase subunit C: HPSH417_00965.
- Ubiquinone + NADH + H+ => Ubiquinol + NAD+. Ubiquinone + NADH + H+ + 4 H+ <=> Ubiquinol + NAD+ + 4 H+ (R11945, EC 7.1.1.2). Catalysed by NADH-quinone oxidoreductase subunit A: HPSH417_06190; NADH-quinone oxidoreductase subunit B: HPSH417_06195; NADH-quinone oxidoreductase subunit C: HPSH417_06200; NADH-quinone oxidoreductase subunit D: HPSH417_06205; NADH-quinone oxidoreductase subunit E: HPSH417_06210; NADH-quinone oxidoreductase subunit F: HPSH417_06215; NADH-quinone oxidoreductase subunit G: HPSH417_06220; NADH-quinone oxidoreductase subunit H: HPSH417_06225; NADH-quinone oxidoreductase subunit I: HPSH417_06230; NADH-quinone oxidoreductase subunit J: HPSH417_06235; NADH-quinone oxidoreductase subunit K: HPSH417_06240; NADH-quinone oxidoreductase subunit L: HPSH417_06245; NADH-quinone oxidoreductase subunit M: HPSH417_06250; NADH-quinone oxidoreductase subunit N: HPSH417_06255.

Other genes on the map:
- HPSH417_07870: ubiquinol-cytochrome c reductase, iron-sulfur subunit [K00411; EC 7.1.1.8]
- HPSH417_07875: ubiquinol cytochrome c oxidoreductase, cytochrome b subunit FbcH [K00412]
- HPSH417_07880: ubiquinol cytochrome c oxidoreductase, cytochrome c1 subunit [K00413]
- HPSH417_00705: cbb3-type cytochrome c oxidase subunit I [K00404; EC 7.1.1.9]
- HPSH417_00710: cbb3-type cytochrome c oxidase subunit II [K00405]
- HPSH417_00715: cytochrome c oxidase, cbb3-type, CcoQ subunit [K00407]
- HPSH417_00720: cytochrome c oxidase, cbb3-type, subunit III [K00406]
- HPSH417_06015: cytochrome c-553 [K08738]
- HPSH417_05380: F0F1 ATP synthase subunit alpha [K02111; EC 7.1.2.2, 7.2.2.1]
- HPSH417_05370: F0F1 ATP synthase subunit beta [K02112; EC 7.1.2.2, 7.2.2.1]
- HPSH417_05375: F0F1 ATP synthase subunit gamma [K02115]
- atpC (HPSH417_05365): F0F1 ATP synthase subunit epsilon [K02114]
- HPSH417_04010: F0F1 ATP synthase subunit A [K02108]
- HPSH417_05390: F0F1 ATP synthase subunit B [K02109]
- HPSH417_05395: F0F1 ATP synthase subunit B' [K02109]
- HPSH417_05950: F0F1 ATP synthase subunit C [K02110]
- HPSH417_02995: inorganic pyrophosphatase [K01507; EC 3.6.1.1]
- HPSH417_02185: polyphosphate kinase [K00937; EC 2.7.4.1]

Modules complete in this genome:
- Cytochrome c oxidase, cbb3-type (M00156)
- NADH:quinone oxidoreductase, prokaryotes (M00144)
- Cytochrome bc1 complex respiratory unit (M00151)
- F-type ATPase, prokaryotes and chloroplasts (M00157)
